One subsystem of GCF_001406695.1 (pascalaldo/bigg_models_data), a genome-scale metabolic model of an organism or community that the file does not name: 8 reactions and 2 genes.
The model file names no subsystems; reactions are grouped by the subsystem or pathway that their identifiers have in BiGG, VMH, KEGG or MetaCyc, so a group may be only a fragment of its pathway.

1. Acyl-CoA dehydrogenase (butanoyl-CoA), EC 1.3.1.44, 1.3.1.9, 1.3.99.2
   Crotonoyl-CoA + H+ + NADH → Butanoyl-CoA + NAD+  (cytosol)
   Genes: CLOINNGCF_001406695_09130

2. BTCR
   Butanoyl-CoA + NAD+ → But-2-enoyl-coa + H+ + NADH  (cytosol)

3. BUTH
   But-2-enoyl-coa + H2O ⇌ (S)-3-Hydroxybutanoyl-CoA  (cytosol)

4. 3 hydroxyacyl CoA dehydratase  3 hydroxybutanoyl CoA
   (S)-3-Hydroxybutanoyl-CoA ⇌ (R)-3-Hydroxybutyryl-CoA  (cytosol)

5. HBCH
   (S)-3-Hydroxybutanoyl-CoA + 4 H+ → Crotonyl-CoA + H2O  (cytosol)
   Genes: CLOINNGCF_001406695_12575

6. Acyl-CoA dehydrogenase (hexanoyl-CoA), EC 1.3.1.44
   H+ + Trans-Hex-2-enoyl-CoA + NADH ⇌ Hexanoyl-CoA (n-C6:0CoA) + NAD+  (cytosol)
   Genes: CLOINNGCF_001406695_09130

7. Acyl-CoA dehydrogenase (octanoyl-CoA), EC 1.3.99.3
   NAD+ + Octanoyl-CoA (n-C8:0CoA) ⇌ H+ + NADH + Trans-Oct-2-enoyl-CoA  (cytosol)
   Genes: CLOINNGCF_001406695_09130

8. Acyl-CoA dehydrogenase (tetradecanoyl-CoA), EC 1.3.99.3
   NAD+ + Tetradecanoyl-CoA (n-C14:0CoA) ⇌ H+ + NADH + Trans-Tetradec-2-enoyl-CoA  (cytosol)
   Genes: CLOINNGCF_001406695_09130

Genes: CLOINNGCF_001406695_09130, CLOINNGCF_001406695_12575

Subsystem: Fatty Acid Degradation